One subsystem of Lactobacillus plantarum strain CIF17A2 (Tjmoutinho/Lactobacillus), a genome-scale metabolic model of Lactiplantibacillus plantarum: 7 reactions and 11 genes.
The model file names no subsystems; reactions are grouped by the subsystem or pathway that their identifiers have in BiGG, VMH, KEGG or MetaCyc, so a group may be only a fragment of its pathway.

1. D-sorbitol-6-phosphate:NAD 2-oxidoreductase, EC 1.1.1.140
   NAD + Sorbitol 6-phosphate ⇌ NADH + H+ + D-fructose-6-phosphate  (cytosol)
   Genes: (1590_._341_._peg_._194 or 1590_._341_._peg_._2516) or (1590_._341_._peg_._194 or 1590_._341_._peg_._2516)

2. ATP:6-deoxy-L-galactose 1-phosphotransferase, EC 2.7.1.52
   ATP + L-Fucose ⇌ ADP + H+ + L-Fucose 1-phosphate  (cytosol)
   Genes: 1590_._341_._peg_._1565

3. ATP:D-fructose 1-phosphotransferase, EC 2.7.1.3
   ATP + D-Fructose ⇌ ADP + H+ + D-fructose-1-phosphate  (cytosol)
   Genes: 1590_._341_._peg_._1940

4. ATP:D-fructose-1-phosphate 6-phosphotransferase, EC 2.7.1.56
   ATP + D-fructose-1-phosphate ⇌ ADP + H+ + D-fructose-1,6-bisphosphate  (cytosol)
   Genes: (1590_._341_._peg_._1565 and 1590_._341_._peg_._2514) or 1590_._341_._peg_._115

5. D-Fructose 1-phosphate D-glyceraldehyde-3-phosphate-lyase, EC 4.1.2.13
   D-fructose-1-phosphate ⇌ Glycerone-phosphate + D-Glyceraldehyde  (cytosol)
   Genes: 1590_._341_._peg_._784

6. L-Rhamnulose-1-phosphate lactaldehyde-lyase, EC 4.1.2.19
   L-Rhamnulose 1-phosphate ⇌ Glycerone-phosphate + L-Lactaldehyde  (cytosol)
   Genes: 1590_._341_._peg_._1430 or 1590_._341_._peg_._176

7. ATP:D-glyceraldehyde 3-phosphotransferase, EC 2.7.1.28
   ATP + D-Glyceraldehyde ⇌ ADP + H+ + Glyceraldehyde3-phosphate  (cytosol)
   Genes: 1590_._341_._peg_._146 or 1590_._341_._peg_._2631

Subsystem: Fructose and mannose metabolism